485.9947 (emmamglass/Bacterial_Pathogens_GENRE_Database): Amino sugar and nucleotide sugar metabolism
Organism: Neisseria gonorrhoeae
12 reactions and 14 genes.
The model file names no subsystems; reactions are grouped by the subsystem or pathway that their identifiers have in BiGG, VMH, KEGG or MetaCyc, so a group may be only a fragment of its pathway.
Gene identifiers with a prefix, such as fls:GLV81_17580, appear to be sequence matches in KEGG and can belong to other species.

1. chitobiose N-acetylglucosaminohydrolase, EC 3.2.1.52
   Chitobiose + H2O <=> 2 N-Acetyl-beta-D-glucosamine  (cytosol)
   Genes: fls:GLV81_17580 or gdj:Gdia_1396 or ngo:NGO0135

2. CDP-4-dehydro-3,6-dideoxy-D-glucose:NAD+ 3-oxydoreductase, EC 1.17.1.1
   CDP-4-dehydro-3,6-dideoxy-D-glucose + H2O + NAD <=> CDP-4-dehydro-6-deoxy-D-glucose + NADH + H+  (cytosol)
   Genes: chih:GWR21_17700 or nmv:NITMOv2_0588 or xyk:GT347_11680 or ngk:NGK_1248

3. CDP-4-dehydro-3,6-dideoxy-D-glucose:NADP+ 3-oxydoreductase, EC 1.17.1.1
   H2O + NADP + CDP-4-dehydro-3,6-dideoxy-D-glucose <=> NADPH + H+ + CDP-4-dehydro-6-deoxy-D-glucose  (cytosol)
   Genes: chih:GWR21_17700 or nmv:NITMOv2_0588 or xyk:GT347_11680 or ngk:NGK_1248

4. Phosphoglucosamine Mutase, EC 5.4.2.10
   D-Glucosamine phosphate <=> D-Glucosamine1-phosphate  (cytosol)
   Genes: ngo:NGO1341

5. Glucosamine-1-Phosphate N-Acetyltransferase, EC 2.3.1.157
   D-Glucosamine1-phosphate + Acetyl-CoA => CoA + H+ + N-Acetyl-D-glucosamine1-phosphate  (cytosol)
   Genes: ngk:NGK_2178

6. Udp-N-Acetylglucosamine Diphosphorylase, EC 2.7.7.23
   N-Acetyl-D-glucosamine1-phosphate + UTP <=> PPi + UDP-N-acetylglucosamine  (cytosol)
   Genes: ngk:NGK_2178

7. Udp-N-Acetylglucosamine Hydro-Lyase (Inverting; Udp-2-Acetamido-2,6-Dideoxy-Beta-L-Arabino-Hexos-4-Ulose-Forming), EC 4.2.1.115
   UDP-N-acetylglucosamine => UDP-2-acetamido-2,6-dideoxy-beta-L-arabino-4-hexulose + H2O  (cytosol)
   Genes: halp:DOS48_05285

8. Phosphoenolpyruvate:Udp-N-Acetyl-D-Glucosamine 1-Carboxyvinyl-Transferase, EC 2.5.1.7
   UDP-N-acetylglucosamine + Phosphoenolpyruvate => UDP-N-acetylglucosamine enolpyruvate + Phosphate  (cytosol)
   Genes: mpli:E1742_16830 or ngo:NGO1918

9. UDP-N-acetylmuramate:NADP+ oxidoreductase, EC 1.1.1.158, 1.3.1.98
   NADP + UDP-MurNAc <=> NADPH + H+ + UDP-N-acetylglucosamine enolpyruvate  (cytosol)
   Genes: ngo:NGO0394

10. UDP-N-acetylmuramate:NADP+ oxidoreductase, EC 1.1.1.158, 1.3.1.98
   UDP-MurNAc + NAD <=> NADH + H+ + UDP-N-acetylglucosamine enolpyruvate  (cytosol)
   Genes: ngo:NGO0394

11. [1,4-(N-Acetyl-beta-D-glucosaminyl)]n glycanohydrolase, EC 3.2.1.14
   H2O <=> N-Acetyl-D-glucosaminide  (cytosol)
   Genes: roc:HF520_08005

12. [1,4-(N-Acetyl-beta-D-glucosaminyl)]n glycanohydrolase, EC 3.2.1.14
   H2O => N-Acetyl-beta-D-glucosamine  (cytosol)
   Genes: roc:HF520_08005

Genes: fls:GLV81_17580, gdj:Gdia_1396, ngo:NGO0135, chih:GWR21_17700, nmv:NITMOv2_0588, xyk:GT347_11680, ngk:NGK_1248, ngk:NGK_2178, halp:DOS48_05285, ngo:NGO1341, mpli:E1742_16830, ngo:NGO1918, ngo:NGO0394, roc:HF520_08005